# Microbial metabolism in diverse environments - Porphyrobacter sp. YT40 (part 2 of 2)
KEGG pathway pot01120
Organism: Porphyrobacter sp. YT40 (Prokaryotes > Bacteria > Alphaproteobacteria > Porphyrobacter)
Projected from a reference pathway through KEGG orthologs, so not all of it need apply to this organism.

Further reactions
Adipyl-CoA <=> 5-Carboxy-2-pentenoyl-CoA. Adipyl-CoA + FAD <=> 5-Carboxy-2-pentenoyl-CoA + FADH2 (R06943, EC 1.3.99.-). Catalysed by acyl-CoA dehydrogenase: E2E27_01880.
L-Glutamate <=> L-Glutamine. 2 L-Glutamate + NADP+ <=> L-Glutamine + 2-Oxoglutarate + NADPH + H+ (R00114, EC 1.4.1.13). Catalysed by glutamate synthase (NADPH) large chain: gltB; glutamate synthase (NADPH) small chain: E2E27_10325.
L-Glutamate <=> 2-Oxoglutarate. L-Glutamate + NAD+ + H2O <=> 2-Oxoglutarate + Ammonia + NADH + H+ (R00243, EC 1.4.1.2, 1.4.1.3). Catalysed by glutamate dehydrogenase (NAD(P)+): E2E27_04585; glutamate dehydrogenase: E2E27_02895.
2-Oxoglutarate <=> Succinyl-CoA. 2-Oxoglutarate + CoA + NAD+ <=> Succinyl-CoA + CO2 + NADH + H+ (R08549, EC 1.2.1.105). Catalysed by 2-oxoglutarate dehydrogenase E1 component: E2E27_09665; dihydrolipoyl dehydrogenase: lpdA, E2E27_15125; 2-oxoglutarate dehydrogenase E2 component (dihydrolipoamide succinyltransferase): odhB (E2E27_09660).
L-Glutamate <=> L-Glutamyl-tRNA(Glu). tRNA(Glu) + L-Glutamate + ATP <=> L-Glutamyl-tRNA(Glu) + Diphosphate + AMP (R05578, EC 6.1.1.17). Catalysed by glutamyl-tRNA synthetase: E2E27_04435, E2E27_11010.
5-Aminolevulinate <=> Porphobilinogen. 2 5-Aminolevulinate <=> Porphobilinogen + 2 H2O (R00036, EC 4.2.1.24). Catalysed by porphobilinogen synthase: hemB (E2E27_03335).
Porphobilinogen <=> Hydroxymethylbilane. 4 Porphobilinogen + H2O <=> Hydroxymethylbilane + 4 Ammonia (R00084, EC 2.5.1.61). Catalysed by hydroxymethylbilane synthase: hemC (E2E27_08440).
Hydroxymethylbilane <=> Uroporphyrinogen III. Hydroxymethylbilane <=> Uroporphyrinogen III + H2O (R03165, EC 4.2.1.75). Catalysed by uroporphyrinogen-III synthase: E2E27_08445.
Uroporphyrinogen III <=> Precorrin 2. 2 S-Adenosyl-L-methionine + Uroporphyrinogen III <=> 2 S-Adenosyl-L-homocysteine + Precorrin 2 (R03194, EC 2.1.1.107). Catalysed by uroporphyrin-III C-methyltransferase / precorrin-2 dehydrogenase / sirohydrochlorin ferrochelatase: E2E27_15160; uroporphyrin-III C-methyltransferase: cobA (E2E27_15450).
Precorrin 2 <=> Sirohydrochlorin. Precorrin 2 + NAD+ <=> Sirohydrochlorin + NADH + H+ (R03947, EC 1.3.1.76). Catalysed by uroporphyrin-III C-methyltransferase / precorrin-2 dehydrogenase / sirohydrochlorin ferrochelatase: E2E27_15160.
Isocitrate <=> Glyoxylate. Isocitrate <=> Succinate + Glyoxylate (R00479, EC 4.1.3.1). Catalysed by isocitrate/methylisocitrate lyase: E2E27_12680.
3-Phospho-D-glycerate <=> 3-Phosphonooxypyruvate. 3-Phospho-D-glycerate + NAD+ <=> 3-Phosphonooxypyruvate + NADH + H+ (R01513, EC 1.1.1.95). Catalysed by D-3-phosphoglycerate dehydrogenase / 2-oxoglutarate reductase: E2E27_15195.
D-Ribose 5-phosphate <=> 5-Phospho-alpha-D-ribose 1-diphosphate. ATP + D-Ribose 5-phosphate <=> AMP + 5-Phospho-alpha-D-ribose 1-diphosphate (R01049, EC 2.7.6.1). Catalysed by ribose-phosphate pyrophosphokinase: E2E27_04475.
L-Serine <=> O-Acetyl-L-serine. L-Serine + Acetyl-CoA <=> O-Acetyl-L-serine + CoA (R00586, EC 2.3.1.30). Catalysed by serine O-acetyltransferase: E2E27_08735.
Hydrogen sulfide + O-Acetyl-L-serine <=> Acetate + L-Cysteine. O-Acetyl-L-serine + Hydrogen sulfide <=> L-Cysteine + Acetate (R00897, EC 2.5.1.47). Catalysed by cysteine synthase: cysK (E2E27_11580), E2E27_15620.
L-Serine <=> 5,10-Methylenetetrahydromethanopterin. L-Serine + 5,6,7,8-Tetrahydromethanopterin <=> 5,10-Methylenetetrahydromethanopterin + Glycine + H2O (R09099, EC 2.1.2.1). Catalysed by glycine hydroxymethyltransferase: E2E27_12355.
2-Phospho-D-glycerate <=> 3-Phospho-D-glycerate (R01518, EC 5.4.2.11). Catalysed by 2,3-bisphosphoglycerate-dependent phosphoglycerate mutase: gpmA (E2E27_03655).
alpha-D-Glucose 6-phosphate <=> beta-D-Fructose 6-phosphate (R02740, EC 5.3.1.9). Catalysed by glucose-6-phosphate isomerase: E2E27_13250.
3,4-Dihydroxybenzoate <=> 4-Carboxy-2-hydroxymuconate semialdehyde. 3,4-Dihydroxybenzoate + Oxygen <=> 4-Carboxy-2-hydroxymuconate semialdehyde (R01632, EC 1.13.11.8). Catalysed by protocatechuate 4,5-dioxygenase, alpha chain: ligA (E2E27_18120); protocatechuate 4,5-dioxygenase, beta chain: E2E27_18125.
S-(Hydroxymethyl)glutathione <=> S-Formylglutathione. S-(Hydroxymethyl)glutathione + NAD+ <=> S-Formylglutathione + NADH + H+ (R06983, EC 1.1.1.284). Catalysed by S-(hydroxymethyl)glutathione dehydrogenase / alcohol dehydrogenase: E2E27_00425, E2E27_16655.
S-Formylglutathione <=> Formate. S-Formylglutathione + H2O <=> Formate + Glutathione (R00527, EC 3.1.2.12). Catalysed by S-formylglutathione hydrolase: fghA (E2E27_00430).
2-Dehydro-3-deoxy-D-gluconate <=> (4S)-4,6-Dihydroxy-2,5-dioxohexanoate. 2-Dehydro-3-deoxy-D-gluconate + NAD+ <=> (4S)-4,6-Dihydroxy-2,5-dioxohexanoate + NADH + H+ (R01542, EC 1.1.1.127). Catalysed by 2-dehydro-3-deoxy-D-gluconate 5-dehydrogenase: kduD (E2E27_02590).
L-Aspartate 4-semialdehyde <=> (2S,4S)-4-Hydroxy-2,3,4,5-tetrahydrodipicolinate. L-Aspartate 4-semialdehyde + Pyruvate <=> (2S,4S)-4-Hydroxy-2,3,4,5-tetrahydrodipicolinate + H2O (R10147, EC 4.3.3.7). Catalysed by 4-hydroxy-tetrahydrodipicolinate synthase: E2E27_09825.
Pimeloyl-CoA <=> 6-Carboxyhex-2-enoyl-CoA. Pimeloyl-CoA + NAD+ <=> 6-Carboxyhex-2-enoyl-CoA + NADH + H+ (R05311, EC 1.3.1.62). Catalysed by pimeloyl-CoA dehydrogenase large subunit: E2E27_16225; pimeloyl-CoA dehydrogenase small subunit: E2E27_16220.
3-Oxopimeloyl-CoA <=> Glutaryl-CoA. 3-Oxopimeloyl-CoA + CoA <=> Glutaryl-CoA + Acetyl-CoA (R05586, EC 2.3.1.16). Catalysed by acetyl-CoA acyltransferase: E2E27_10290, E2E27_15890.
Xanthine <=> Urate. Xanthine + NAD+ + H2O <=> Urate + NADH + H+ (R02103, EC 1.17.1.4). Catalysed by xanthine dehydrogenase YagR molybdenum-binding subunit: E2E27_08140; xanthine dehydrogenase YagS FAD-binding subunit: E2E27_08145; xanthine dehydrogenase YagT iron-sulfur-binding subunit: E2E27_08150.
Ammonia <=> L-Glutamine. ATP + L-Glutamate + Ammonia <=> ADP + Orthophosphate + L-Glutamine (R00253, EC 6.3.1.2). Catalysed by glutamine synthetase: glnA (E2E27_15695).
Acrylic acid <=> Acrylamide. Acrylic acid + Ammonia <=> Acrylamide + H2O (R05551, EC 3.5.1.4). Catalysed by amidase: E2E27_06850, E2E27_09645.
3'-Phosphoadenylyl sulfate <=> Adenylyl sulfate. 3'-Phosphoadenylyl sulfate + H2O <=> Adenylyl sulfate + Orthophosphate (R00508, EC 3.1.3.7). Catalysed by 3'(2'), 5'-bisphosphate nucleotidase: E2E27_01455, E2E27_05555.
O-Succinyl-L-homoserine + Hydrogen sulfide <=> L-Homocysteine + Succinate (R01288, EC 2.5.1.-). Catalysed by O-succinylhomoserine sulfhydrylase: E2E27_09395.
Hydrogen sulfide <=> Polysulfide. n Hydrogen sulfide + n Quinone <=> Polysulfide + n Hydroquinone (R10152, EC 1.8.5.4). Catalysed by sulfide:quinone oxidoreductase: E2E27_08355, E2E27_12065.
Thiosulfate <=> Sulfite. Thiosulfate + Cyanide ion <=> Sulfite + Thiocyanate (R01931, EC 2.8.1.1). Catalysed by thiosulfate/3-mercaptopyruvate sulfurtransferase: E2E27_15435.
Parapyruvate <=> Pyruvate. Parapyruvate <=> 2 Pyruvate (R00008, EC 4.1.3.17). Catalysed by 4-hydroxy-4-methyl-2-oxoglutarate aldolase: ligK (E2E27_18095).
D-Glucose 1-phosphate <=> UDP-glucose. UTP + D-Glucose 1-phosphate <=> Diphosphate + UDP-glucose (R00289, EC 2.7.7.9). Catalysed by UTP--glucose-1-phosphate uridylyltransferase: E2E27_02995.
UDP-glucose <=> UDP-glucuronate. UDP-glucose + H2O + 2 NAD+ <=> UDP-glucuronate + 2 NADH + 2 H+ (R00286, EC 1.1.1.22). Catalysed by UDPglucose 6-dehydrogenase: E2E27_06955.
4-Carboxy-4-hydroxy-2-oxoadipate <=> Pyruvate + Oxaloacetate. 4-Carboxy-4-hydroxy-2-oxoadipate <=> Oxaloacetate + Pyruvate (R00350, EC 4.1.3.17). Catalysed by 4-hydroxy-4-methyl-2-oxoglutarate aldolase: ligK.
O-Phospho-L-serine <=> L-Serine. O-Phospho-L-serine + H2O <=> L-Serine + Orthophosphate (R00582, EC 3.1.3.3). Catalysed by phosphoserine phosphatase: serB (E2E27_12480).
Ethanol <=> Acetaldehyde. Ethanol + NADP+ <=> Acetaldehyde + NADPH + H+ (R00746, EC 1.1.1.2). Catalysed by alcohol dehydrogenase (NADP+): E2E27_17180.
Ethanol <=> Acetaldehyde. Ethanol + NAD+ <=> Acetaldehyde + NADH + H+ (R00754, EC 1.1.1.1). Catalysed by S-(hydroxymethyl)glutathione dehydrogenase / alcohol dehydrogenase: E2E27_00425, E2E27_16655.
D-Fructose 1-phosphate <=> Glycerone phosphate. D-Fructose 1-phosphate <=> Glycerone phosphate + D-Glyceraldehyde (R02568, EC 4.1.2.13). Catalysed by fructose-bisphosphate aldolase, class I: E2E27_12840.
alpha-D-Glucose <=> beta-D-Glucose (R01602, EC 5.1.3.3). Catalysed by aldose 1-epimerase: E2E27_07745, E2E27_08035.
D-Glucono-1,5-lactone <=> D-Gluconic acid. D-Glucono-1,5-lactone + H2O <=> D-Gluconic acid (R01519, EC 3.1.1.17). Catalysed by gluconolactonase: E2E27_06165.
beta-D-Glucose <=> beta-D-Glucose 6-phosphate. ATP + beta-D-Glucose <=> ADP + beta-D-Glucose 6-phosphate (R01600, EC 2.7.1.2). Catalysed by glucokinase: E2E27_16135.
alpha-D-Glucose <=> alpha-D-Glucose 6-phosphate. ATP + alpha-D-Glucose <=> ADP + alpha-D-Glucose 6-phosphate (R01786, EC 2.7.1.2). Catalysed by glucokinase: E2E27_16135.
D-Glucose 1-phosphate <=> alpha-D-Glucose 6-phosphate (R00959, EC 5.4.2.2). Catalysed by phosphoglucomutase: E2E27_04445.
Delta4-Dafachronic acid <=> (25S)-3-Oxocholest-4-en-26-oyl-CoA. ATP + Delta4-Dafachronic acid + CoA <=> AMP + Diphosphate + (25S)-3-Oxocholest-4-en-26-oyl-CoA (R10770, EC 6.2.1.42). Catalysed by 3-oxocholest-4-en-26-oate---CoA ligase: E2E27_04720, E2E27_05245.
(25R)-3-Oxocholest-4-en-26-oate <=> (25R)-3-Oxocholest-4-en-26-oyl-CoA. (25R)-3-Oxocholest-4-en-26-oate + ATP + CoA <=> (25R)-3-Oxocholest-4-en-26-oyl-CoA + AMP + Diphosphate (R13461, EC 6.2.1.42). Catalysed by 3-oxocholest-4-en-26-oate---CoA ligase: E2E27_04720, E2E27_05245.
D-Glucuronate <=> D-Fructuronate (R01482, EC 5.3.1.12). Catalysed by glucuronate isomerase: uxaC.
Pyridoxamine <=> Pyridoxal. Pyridoxamine + H2O + Oxygen <=> Pyridoxal + Ammonia + Hydrogen peroxide (R01710, EC 1.4.3.5). Catalysed by pyridoxamine 5'-phosphate oxidase: pdxH (E2E27_03515), E2E27_14265.
Pyridoxine <=> Pyridoxal. Pyridoxine + Oxygen <=> Pyridoxal + Hydrogen peroxide (R01711, EC 1.4.3.5). Catalysed by pyridoxamine 5'-phosphate oxidase: pdxH, E2E27_14265.
L-Homoserine <=> O-Phospho-L-homoserine. ATP + L-Homoserine <=> ADP + O-Phospho-L-homoserine (R01771, EC 2.7.1.39). Catalysed by homoserine kinase type II: E2E27_15800.
O-Phospho-L-homoserine <=> L-Threonine. O-Phospho-L-homoserine + H2O <=> L-Threonine + Orthophosphate (R01466, EC 4.2.3.1). Catalysed by threonine synthase: E2E27_14475.
L-Threonine <=> Glycine. L-Threonine <=> Glycine + Acetaldehyde (R00751, EC 4.1.2.48). Catalysed by threonine aldolase: E2E27_04280.
L-Homoserine <=> L-Aspartate 4-semialdehyde. L-Homoserine + NAD+ <=> L-Aspartate 4-semialdehyde + NADH + H+ (R01773, EC 1.1.1.3). Catalysed by homoserine dehydrogenase: E2E27_04070.
L-Homoserine <=> L-Aspartate 4-semialdehyde. L-Homoserine + NADP+ <=> L-Aspartate 4-semialdehyde + NADPH + H+ (R01775, EC 1.1.1.3). Catalysed by homoserine dehydrogenase: E2E27_04070.
L-Homoserine <=> O-Succinyl-L-homoserine. Succinyl-CoA + L-Homoserine <=> CoA + O-Succinyl-L-homoserine (R01777, EC 2.3.1.46). Catalysed by homoserine O-acetyltransferase/O-succinyltransferase: E2E27_00315, E2E27_11055.
Testosterone <=> Androstenedione. Testosterone + NAD+ <=> Androstenedione + NADH + H+ (R01836, EC 1.1.1.51). Catalysed by 3(or 17)beta-hydroxysteroid dehydrogenase: E2E27_02035.
Testosterone <=> Androstenedione. Testosterone + NADP+ <=> Androstenedione + NADPH + H+ (R01838, EC 1.1.1.51). Catalysed by 3(or 17)beta-hydroxysteroid dehydrogenase: E2E27_02035.
D-Mannonate <=> D-Fructuronate. D-Mannonate + NAD+ <=> D-Fructuronate + NADH + H+ (R02454, EC 1.1.1.57). Catalysed by fructuronate reductase: E2E27_02690.
epsilon-Caprolactone <=> 6-Hydroxyhexanoic acid. epsilon-Caprolactone + H2O <=> 6-Hydroxyhexanoic acid (R03751, EC 3.1.1.17). Catalysed by gluconolactonase: E2E27_06165.
N-Succinyl-LL-2,6-diaminoheptanedioate <=> LL-2,6-Diaminoheptanedioate. N-Succinyl-LL-2,6-diaminoheptanedioate + H2O <=> Succinate + LL-2,6-Diaminoheptanedioate (R02734, EC 3.5.1.18). Catalysed by succinyl-diaminopimelate desuccinylase: dapE (E2E27_00060).
LL-2,6-Diaminoheptanedioate <=> meso-2,6-Diaminoheptanedioate (R02735, EC 5.1.1.7). Catalysed by diaminopimelate epimerase: E2E27_13630.
meso-2,6-Diaminoheptanedioate <=> L-Lysine. meso-2,6-Diaminoheptanedioate <=> L-Lysine + CO2 (R00451, EC 4.1.1.20). Catalysed by diaminopimelate decarboxylase: E2E27_10725, lysA (E2E27_15155).
D-Allose 6-phosphate <=> D-Allulose 6-phosphate (R09030, EC 5.3.1.6). Catalysed by ribose 5-phosphate isomerase B: rpiB.
3-Hydroxy-3-(4-methylpent-3-en-1-yl)glutaryl-CoA <=> 7-Methyl-3-oxo-6-octenoyl-CoA. 3-Hydroxy-3-(4-methylpent-3-en-1-yl)glutaryl-CoA <=> 7-Methyl-3-oxo-6-octenoyl-CoA + Acetate (R08090, EC 4.1.3.4). Catalysed by hydroxymethylglutaryl-CoA lyase: E2E27_08240.
7-Methyl-3-oxo-6-octenoyl-CoA <=> 5-Methylhex-4-enoyl-CoA + Acetyl-CoA. 7-Methyl-3-oxo-6-octenoyl-CoA + CoA <=> 5-Methylhex-4-enoyl-CoA + Acetyl-CoA (R08091, EC 2.3.1.16). Catalysed by acetyl-CoA acyltransferase: E2E27_10290, E2E27_15890.
(2E)-5-Methylhexa-2,4-dienoyl-CoA <=> 3-Hydroxy-5-methylhex-4-enoyl-CoA. (2E)-5-Methylhexa-2,4-dienoyl-CoA + H2O <=> 3-Hydroxy-5-methylhex-4-enoyl-CoA (R08093, EC 4.2.1.17). Catalysed by enoyl-CoA hydratase: E2E27_01480.
5-Methyl-3-oxo-4-hexenoyl-CoA <=> 3-Methylcrotonyl-CoA. 5-Methyl-3-oxo-4-hexenoyl-CoA + CoA <=> 3-Methylcrotonyl-CoA + Acetyl-CoA (R08095, EC 2.3.1.16). Catalysed by acetyl-CoA acyltransferase: E2E27_10290, E2E27_15890.
O-Phospho-L-serine <=> 3-Phosphonooxypyruvate. O-Phospho-L-serine + 2-Oxoglutarate <=> 3-Phosphonooxypyruvate + L-Glutamate (R04173, EC 2.6.1.52). Catalysed by phosphoserine aminotransferase: E2E27_15200.
2,3,4,5-Tetrahydrodipicolinate <=> (2S,4S)-4-Hydroxy-2,3,4,5-tetrahydrodipicolinate. 2,3,4,5-Tetrahydrodipicolinate + NAD+ + H2O <=> (2S,4S)-4-Hydroxy-2,3,4,5-tetrahydrodipicolinate + NADH + H+ (R04198, EC 1.17.1.8). Catalysed by 4-hydroxy-tetrahydrodipicolinate reductase: E2E27_00025.
2,3,4,5-Tetrahydrodipicolinate <=> (2S,4S)-4-Hydroxy-2,3,4,5-tetrahydrodipicolinate. 2,3,4,5-Tetrahydrodipicolinate + NADP+ + H2O <=> (2S,4S)-4-Hydroxy-2,3,4,5-tetrahydrodipicolinate + NADPH + H+ (R04199, EC 1.17.1.8). Catalysed by 4-hydroxy-tetrahydrodipicolinate reductase: E2E27_00025.
Protoanemonin <=> cis-Acetylacrylate. Protoanemonin + H2O <=> cis-Acetylacrylate (R05510, EC 3.1.1.45). Catalysed by carboxymethylenebutenolidase: E2E27_03230.
2-Pyrone-4,6-dicarboxylate <=> (1E)-4-Oxobut-1-ene-1,2,4-tricarboxylate. 2-Pyrone-4,6-dicarboxylate + H2O <=> (1E)-4-Oxobut-1-ene-1,2,4-tricarboxylate (R04277, EC 3.1.1.57). Catalysed by 2-pyrone-4,6-dicarboxylate lactonase: E2E27_18085.
2,3,4,5-Tetrahydrodipicolinate <=> N-Succinyl-2-L-amino-6-oxoheptanedioate. Succinyl-CoA + 2,3,4,5-Tetrahydrodipicolinate + H2O <=> CoA + N-Succinyl-2-L-amino-6-oxoheptanedioate (R04365, EC 2.3.1.117). Catalysed by 2,3,4,5-tetrahydropyridine-2,6-dicarboxylate N-succinyltransferase: dapD (E2E27_16665).
N-Succinyl-LL-2,6-diaminoheptanedioate <=> N-Succinyl-2-L-amino-6-oxoheptanedioate. N-Succinyl-LL-2,6-diaminoheptanedioate + 2-Oxoglutarate <=> N-Succinyl-2-L-amino-6-oxoheptanedioate + L-Glutamate (R04475, EC 2.6.1.17). Catalysed by acetylornithine/N-succinyldiaminopimelate aminotransferase: E2E27_02325, E2E27_04575.
4-Carboxy-4-hydroxy-2-oxoadipate <=> (1E,3E)-4-Hydroxybuta-1,3-diene-1,2,4-tricarboxylate. 4-Carboxy-4-hydroxy-2-oxoadipate <=> (1E)-4-Oxobut-1-ene-1,2,4-tricarboxylate + H2O (R04478, EC 4.2.1.83). Catalysed by 4-oxalmesaconate hydratase: E2E27_18110.
(1E,3E)-4-Hydroxybuta-1,3-diene-1,2,4-tricarboxylate <=> (1E)-4-Oxobut-1-ene-1,2,4-tricarboxylate. (1E)-4-Oxobut-1-ene-1,2,4-tricarboxylate <=> (1E,3E)-4-Hydroxybuta-1,3-diene-1,2,4-tricarboxylate (R07839, EC 5.3.2.8). Catalysed by 4-oxalomesaconate tautomerase: E2E27_18090.
cis-4-Carboxymethylenebut-2-en-4-olide <=> 2-Maleylacetate. cis-4-Carboxymethylenebut-2-en-4-olide + H2O <=> 2-Maleylacetate (R03893, EC 3.1.1.45). Catalysed by carboxymethylenebutenolidase: E2E27_03230.
Chloroacetic acid <=> Glycolate. Chloroacetic acid + H2O <=> Glycolate + Hydrochloric acid (R05287, EC 3.8.1.2). Catalysed by 2-haloacid dehalogenase: E2E27_17195.
trans-3-Chloro-2-propene-1-ol <=> trans-3-Chloroallyl aldehyde. trans-3-Chloro-2-propene-1-ol + NAD+ <=> trans-3-Chloroallyl aldehyde + NADH + H+ (R05233, EC 1.1.1.1). Catalysed by S-(hydroxymethyl)glutathione dehydrogenase / alcohol dehydrogenase: E2E27_00425, E2E27_16655.
cis-3-Chloro-2-propene-1-ol <=> cis-3-Chloroallyl aldehyde. cis-3-Chloro-2-propene-1-ol + NAD+ <=> cis-3-Chloroallyl aldehyde + NADH + H+ (R05234, EC 1.1.1.1). Catalysed by S-(hydroxymethyl)glutathione dehydrogenase / alcohol dehydrogenase: E2E27_00425, E2E27_16655.
4-Hydroxyphthalate <=> 3-Hydroxybenzoate. 4-Hydroxyphthalate <=> 3-Hydroxybenzoate + CO2 (R05375, EC 4.1.1.55). Catalysed by 4,5-dihydroxyphthalate decarboxylase: E2E27_18190.
Benzoylacetyl-CoA <=> Benzoyl-CoA. Benzoylacetyl-CoA + CoA <=> Benzoyl-CoA + Acetyl-CoA (R05506, EC 2.3.1.16). Catalysed by acetyl-CoA acyltransferase: E2E27_10290, E2E27_15890.
Phenylpropanoate <=> cis-3-(Carboxy-ethyl)-3,5-cyclo-hexadiene-1,2-diol. Phenylpropanoate + Oxygen + NADH + H+ <=> cis-3-(Carboxy-ethyl)-3,5-cyclo-hexadiene-1,2-diol + NAD+ (R06782, EC 1.14.12.19). Catalysed by 3-phenylpropionate/trans-cinnamate dioxygenase ferredoxin reductase component: E2E27_02890.
cis-2-Chloro-4-carboxymethylenebut-2-en-1,4-olide <=> 2-Chloromaleylacetate. cis-2-Chloro-4-carboxymethylenebut-2-en-1,4-olide + H2O <=> 2-Chloromaleylacetate (R05511, EC 3.1.1.45). Catalysed by carboxymethylenebutenolidase: E2E27_03230.
trans-4-Carboxymethylenebut-2-en-4-olide <=> 2-Maleylacetate. trans-4-Carboxymethylenebut-2-en-4-olide + H2O <=> 2-Maleylacetate (R06838, EC 3.1.1.45). Catalysed by carboxymethylenebutenolidase: E2E27_03230.
Urea-1-carboxylate <=> CO2. Urea-1-carboxylate + H2O <=> 2 CO2 + 2 Ammonia (R00005, EC 3.5.1.54). Catalysed by allophanate hydrolase: atzF (E2E27_08300).
D-Mannonate <=> 2-Dehydro-3-deoxy-D-gluconate. D-Mannonate <=> 2-Dehydro-3-deoxy-D-gluconate + H2O (R05606, EC 4.2.1.8). Catalysed by mannonate dehydratase: E2E27_02675.
Limonene-1,2-epoxide <=> Limonene-1,2-diol. Limonene-1,2-epoxide + H2O <=> Limonene-1,2-diol (R05784, EC 3.3.2.8). Catalysed by limonene-1,2-epoxide hydrolase: E2E27_02145.
2,5-Dichloro-carboxymethylenebut-2-en-4-olide <=> 2,5-Dichloro-4-oxohex-2-enedioate. 2,5-Dichloro-carboxymethylenebut-2-en-4-olide + H2O <=> 2,5-Dichloro-4-oxohex-2-enedioate (R06835, EC 3.1.1.45). Catalysed by carboxymethylenebutenolidase: E2E27_03230.
1-Hydroxymethylnaphthalene <=> 1-Naphthaldehyde. 1-Hydroxymethylnaphthalene + NAD+ <=> 1-Naphthaldehyde + NADH + H+ (R06917, EC 1.1.1.1). Catalysed by S-(hydroxymethyl)glutathione dehydrogenase / alcohol dehydrogenase: E2E27_00425, E2E27_16655.
(2-Naphthyl)methanol <=> 2-Naphthaldehyde. (2-Naphthyl)methanol + NAD+ <=> 2-Naphthaldehyde + NADH + H+ (R06927, EC 1.1.1.1). Catalysed by S-(hydroxymethyl)glutathione dehydrogenase / alcohol dehydrogenase: E2E27_00425, E2E27_16655.
2-Phenylacetamide <=> Phenylacetic acid. 2-Phenylacetamide + H2O <=> Phenylacetic acid + Ammonia (R02540, EC 3.5.1.4). Catalysed by amidase: E2E27_06850, E2E27_09645.
Phenylacetonitrile <=> Phenylacetic acid. Phenylacetonitrile + 2 H2O <=> Phenylacetic acid + Ammonia (R07855, EC 3.5.5.1). Catalysed by nitrilase: E2E27_10135.
Benzonitrile <=> Benzoate. Benzonitrile + 2 H2O <=> Benzoate + Ammonia (R05591, EC 3.5.5.1). Catalysed by nitrilase: E2E27_10135.
Benzamide <=> Benzoate. Benzamide + H2O <=> Benzoate + Ammonia (R05590, EC 3.5.1.4). Catalysed by amidase: E2E27_06850, E2E27_09645.
Trinitrotoluene <=> 4-Hydroxylamino-2,6-dinitrotoluene. Trinitrotoluene + 2 NADPH + 2 H+ <=> 4-Hydroxylamino-2,6-dinitrotoluene + 2 NADP+ + H2O (R08014, EC 1.-.-.-). Catalysed by N-ethylmaleimide reductase: E2E27_17355.
Trinitrotoluene <=> 4-Hydroxylamino-2,6-dinitrotoluene. Trinitrotoluene + 2 NADH + 2 H+ <=> 4-Hydroxylamino-2,6-dinitrotoluene + 2 NAD+ + H2O (R08017, EC 1.-.-.-). Catalysed by N-ethylmaleimide reductase: E2E27_17355.
Trinitrotoluene <=> 2-Hydroxylamino-4,6-dinitrotoluene. Trinitrotoluene + 2 NADH + 2 H+ <=> 2-Hydroxylamino-4,6-dinitrotoluene + 2 NAD+ + H2O (R08042, EC 1.-.-.-). Catalysed by N-ethylmaleimide reductase: E2E27_17355.
5-Fluoromuconolactone <=> 2-Maleylacetate. 5-Fluoromuconolactone + H2O <=> 2-Maleylacetate + Hydrofluoric acid (R08120, EC 3.1.1.45). Catalysed by carboxymethylenebutenolidase: E2E27_03230.
4-Fluoromuconolactone <=> 2-Maleylacetate. 4-Fluoromuconolactone + H2O <=> 2-Maleylacetate + Hydrofluoric acid (R08121, EC 3.1.1.45). Catalysed by carboxymethylenebutenolidase: E2E27_03230.
2,3,5-Trichlorodienelactone <=> 2,3,5-Trichloromaleylacetate. 2,3,5-Trichlorodienelactone + H2O <=> 2,3,5-Trichloromaleylacetate (R09136, EC 3.1.1.45). Catalysed by carboxymethylenebutenolidase: E2E27_03230.
3-Chloro-2-methyldienelactone <=> 3-Chloro-2-methylmaleylacetate. 3-Chloro-2-methyldienelactone + H2O <=> 3-Chloro-2-methylmaleylacetate (R09220, EC 3.1.1.45). Catalysed by carboxymethylenebutenolidase: E2E27_03230.
2-Chloro-5-methyl-cis-dienelactone <=> 2-Chloro-5-methylmaleylacetate. 2-Chloro-5-methyl-cis-dienelactone + H2O <=> 2-Chloro-5-methylmaleylacetate (R09222, EC 3.1.1.45). Catalysed by carboxymethylenebutenolidase: E2E27_03230.
3-O-Methylgallate <=> 2-Pyrone-4,6-dicarboxylate. 3-O-Methylgallate + Oxygen <=> 2-Pyrone-4,6-dicarboxylate + Methanol (R04280, EC 1.13.11.8). Catalysed by protocatechuate 4,5-dioxygenase, alpha chain: ligA; protocatechuate 4,5-dioxygenase, beta chain: E2E27_18125.
Gallate <=> (1E)-4-Oxobut-1-ene-1,2,4-tricarboxylate. Gallate + Oxygen <=> (1E)-4-Oxobut-1-ene-1,2,4-tricarboxylate (R09565, EC 1.13.11.8). Catalysed by protocatechuate 4,5-dioxygenase, alpha chain: ligA; protocatechuate 4,5-dioxygenase, beta chain: E2E27_18125.
3-O-Methylgallate <=> 4-Carboxy-2-hydroxy-6-methoxy-6-oxohexa-2,4-dienoate. 3-O-Methylgallate + Oxygen <=> 4-Carboxy-2-hydroxy-6-methoxy-6-oxohexa-2,4-dienoate (R09272, EC 1.13.11.8). Catalysed by protocatechuate 4,5-dioxygenase, alpha chain: ligA; protocatechuate 4,5-dioxygenase, beta chain: E2E27_18125.
(4S)-Limonene-1,2-epoxide <=> (1R,2R,4S)-Limonene-1,2-diol. (4S)-Limonene-1,2-epoxide + H2O <=> (1R,2R,4S)-Limonene-1,2-diol (R09387, EC 3.3.2.8). Catalysed by limonene-1,2-epoxide hydrolase: E2E27_02145.
Epiandrosterone <=> 5alpha-Androstane-3,17-dione. Epiandrosterone + NAD+ <=> 5alpha-Androstane-3,17-dione + NADH + H+ (R09956, EC 1.1.1.51). Catalysed by 3(or 17)beta-hydroxysteroid dehydrogenase: E2E27_02035.
Dehydroepiandrosterone <=> 5-Androstene-3,17-dione. Dehydroepiandrosterone + NAD+ <=> 5-Androstene-3,17-dione + NADH + H+ (R09957, EC 1.1.1.51). Catalysed by 3(or 17)beta-hydroxysteroid dehydrogenase: E2E27_02035.
Methanesulfonic acid <=> Sulfite. Methanesulfonic acid + Reduced FMN + Oxygen <=> FMN + Sulfite + H2O + Formaldehyde (R10206, EC 1.14.14.34, 1.14.14.5). Catalysed by FMN reductase: E2E27_16270.
3,24-Dioxocholest-4-en-26-oyl-CoA <=> 3-Oxochol-4-en-24-oyl-CoA. 3,24-Dioxocholest-4-en-26-oyl-CoA + CoA <=> 3-Oxochol-4-en-24-oyl-CoA + Propanoyl-CoA (R13467, EC 2.3.1.16). Catalysed by acetyl-CoA acyltransferase: E2E27_10290, E2E27_15890.
3,22-Dioxochol-4-en-24-oyl-CoA <=> 3-Oxopregnene-20-carboxyl-CoA. 3,22-Dioxochol-4-en-24-oyl-CoA + CoA <=> 3-Oxopregnene-20-carboxyl-CoA + Acetyl-CoA (R13471, EC 2.3.1.16). Catalysed by acetyl-CoA acyltransferase: E2E27_10290, E2E27_15890.
3-[(3aS,4S,5R,7aS)-5-Hydroxy-7a-methyl-1-oxooctahydro-1H-inden-4-yl]-3-oxopropanoyl-CoA <=> (3aS,4S,5R,7aS)-5-Hydroxy-7a-methyl-1-oxooctahydro-1H-indene-4-carboxyl-CoA + Acetyl-CoA. 3-[(3aS,4S,5R,7aS)-5-Hydroxy-7a-methyl-1-oxooctahydro-1H-inden-4-yl]-3-oxopropanoyl-CoA + CoA <=> (3aS,4S,5R,7aS)-5-Hydroxy-7a-methyl-1-oxooctahydro-1H-indene-4-carboxyl-CoA + Acetyl-CoA (R13479, EC 2.3.1.16). Catalysed by acetyl-CoA acyltransferase: E2E27_10290, E2E27_15890.
9-Carboxy-6-methyl-3,7-dioxononanoyl-CoA <=> 7-Carboxy-4-methyl-5-oxoheptanoyl-CoA. 9-Carboxy-6-methyl-3,7-dioxononanoyl-CoA + CoA <=> 7-Carboxy-4-methyl-5-oxoheptanoyl-CoA + Acetyl-CoA (R13483, EC 2.3.1.16). Catalysed by acetyl-CoA acyltransferase: E2E27_10290, E2E27_15890.
Guanidine <=> Carboxyguanidine. ATP + Guanidine + HCO3- <=> ADP + Orthophosphate + Carboxyguanidine (R13626, EC 6.3.4.26). Catalysed by urea/guanidine carboxylase: uca (E2E27_08295).
Carboxyguanidine <=> Urea-1-carboxylate. Carboxyguanidine + H2O <=> Urea-1-carboxylate + Ammonia (R13628, EC 3.5.1.140). Catalysed by carboxyguanidine deiminase: E2E27_08285; carboxyguanidine deiminase: E2E27_08290.

Other genes on the map
E2E27_01440: CoA transferase [K01796; EC 5.1.99.4]
E2E27_17980: CoA transferase [K01796; EC 5.1.99.4]
E2E27_04765: 2Fe-2S iron-sulfur cluster binding domain-containing protein [K04755]
E2E27_15630: 2Fe-2S iron-sulfur cluster binding domain-containing protein [K04755]
E2E27_18210: 2Fe-2S iron-sulfur cluster binding domain-containing protein [K04755]

Modules complete in this genome
Pentose phosphate pathway, non-oxidative phase, fructose-6P => ribose-5P (M00007)
Entner-Doudoroff pathway, glucose-6P => glyceraldehyde-3P + pyruvate (M00008)
CAM (Crassulacean acid metabolism), dark (M00168)
CAM (Crassulacean acid metabolism), light (M00169)

Related pathways
Glycolysis / Gluconeogenesis; Citrate cycle (TCA cycle); Pentose phosphate pathway; Fructose and mannose metabolism; Ascorbate and aldarate metabolism; Purine metabolism; Glycine, serine and threonine metabolism; Lysine biosynthesis; Lysine degradation; Tyrosine metabolism; Phenylalanine metabolism; Chlorocyclohexane and chlorobenzene degradation; Benzoate degradation; Fluorobenzoate degradation; Inositol phosphate metabolism; Pyruvate metabolism; Toluene degradation; Polycyclic aromatic hydrocarbon degradation; Chloroalkane and chloroalkene degradation; Naphthalene degradation; Aminobenzoate degradation; Glyoxylate and dicarboxylate metabolism; Nitrotoluene degradation; Styrene degradation; Methane metabolism; Carbon fixation by Calvin cycle; Other carbon fixation pathways; Vitamin B6 metabolism; Nicotinate and nicotinamide metabolism; Atrazine degradation; Limonene degradation; Pinene, camphor and geraniol degradation; Nitrogen metabolism; Sulfur metabolism; Caprolactam degradation; Steroid degradation
